Fatty acid biosynthesis in Gardnerella vaginalis HMP9231
Subsystem of 1009464.3 (emmamglass/Gardnerella_Pangenome), a genome-scale metabolic model of Gardnerella vaginalis HMP9231. It holds 36 reactions and 6 genes.
The model file names no subsystems; reactions are grouped by the subsystem or pathway that their identifiers have in BiGG, VMH, KEGG or MetaCyc, so a group may be only a fragment of its pathway.
Identifiers like gvh:HMPREF9231_0303 are KEGG genes, often of other species, which seem to stand in for this genome's matching genes.

- ATP + Acetyl-CoA + H2CO3 -> Malonyl-CoA + ADP + Phosphate + H+ in the cytosol. ACCOACr (EC 6.4.1.2), encoded by gvh:HMPREF9231_0303.
- H+ + Malonyl-CoA + ACP <-> CoA + Malonyl-acyl-carrierprotein- in the cytosol. FabD (EC 2.3.1.39, 2.3.1.85, 2.3.1.86), encoded by gvh:HMPREF9231_0305.
- Myristoyl-ACP + Malonyl-acyl-carrierprotein- <-> CO2 + 3-oxohexadecanoyl-acp + ACP in the cytosol. 3-oxoacyl-[acyl-carrier-protein] synthase (EC 2.3.1.179, 2.3.1.180, 2.3.1.41), encoded by gvh:HMPREF9231_0305.
- R-3-hydroxypalmitoyl-acyl-carrierprotein- + NADP + 2 H+ <-> 3-oxohexadecanoyl-acp + NADPH in the cytosol. (3R)-3-Hydroxypalmitoyl-[acyl-carrier-protein]:NADP+ oxidoreductase (EC 1.1.1.100, 2.3.1.85, 2.3.1.86), encoded by gvh:HMPREF9231_0565 or gvh:HMPREF9231_0305.
- Acetyl-ACP + Malonyl-acyl-carrierprotein- <-> CO2 + Acetoacetyl-ACP + ACP in the cytosol. Acetoacetyl-[Acyl-Carrier Protein] Synthase (EC 2.3.1.179, 2.3.1.180, 2.3.1.41), encoded by gvh:HMPREF9231_0305.
- (R)-3-Hydroxybutanoyl-[acyl-carrier protein] + NADP <-> Acetoacetyl-ACP + NADPH in the cytosol. (3R)-3-Hydroxybutanoyl-[acyl-carrier protein]:NADP+ oxidoreductase (EC 1.1.1.100, 2.3.1.85, 2.3.1.86), encoded by gvh:HMPREF9231_0565 or gvh:HMPREF9231_0305.
- hexadecanoyl-acp + H+ + Malonyl-acyl-carrierprotein- <-> CO2 + ACP + 3-Oxostearoyl-[acp] in the cytosol. 3-Oxoacyl-[Acyl-Carrier-Protein] Synthase Homolog (EC 2.3.1.-, 2.3.1.179, 2.3.1.41), encoded by gvh:HMPREF9231_0305.
- Dodecanoyl-ACP + Malonyl-acyl-carrierprotein- <-> CO2 + 3-oxotetradecanoyl-acp + ACP in the cytosol. Beta-Ketoacyl-Acp Synthetase (EC 2.3.1.179, 2.3.1.180, 2.3.1.41), encoded by gvh:HMPREF9231_0305.
- HMA + NADP <-> 3-oxotetradecanoyl-acp + NADPH in the cytosol. 3-Oxo-Meristoyl-[Acyl-Carrier Protein] Reductase (EC 1.1.1.100, 2.3.1.85, 2.3.1.86), encoded by gvh:HMPREF9231_0565 or gvh:HMPREF9231_0305.
- Decanoyl-ACP + Malonyl-acyl-carrierprotein- <-> CO2 + 3-oxododecanoyl-acp + ACP in the cytosol. 3-oxo-dodecanoyl-[acyl-carrier protein] synthase (EC 2.3.1.179, 2.3.1.180, 2.3.1.41), encoded by gvh:HMPREF9231_0305.
- D-3-Hydroxydodecanoyl-[acp] + NADP <-> 3-oxododecanoyl-acp + NADPH in the cytosol. 3-Oxo-Dodecanoyl-[Acyl-Carrier Protein] Reductase (EC 1.1.1.100, 2.3.1.85, 2.3.1.86), encoded by gvh:HMPREF9231_0565 or gvh:HMPREF9231_0305.
- Octanoyl-ACP + Malonyl-acyl-carrierprotein- <-> CO2 + 3-oxodecanoyl-acp + ACP in the cytosol. 3-oxo-decanoyl-[acyl-carrier protein] synthase (EC 2.3.1.179, 2.3.1.180, 2.3.1.41), encoded by gvh:HMPREF9231_0305.
- (R)-3-Hydroxydecanoyl-[acyl-carrier protein] + NADP <-> 3-oxodecanoyl-acp + NADPH + H+ in the cytosol. (3R)-3-Hydroxydecanoyl-[acyl-carrier-protein]:NADP+ oxidoreductase (EC 1.1.1.100, 2.3.1.85, 2.3.1.86), encoded by gvh:HMPREF9231_0565 or gvh:HMPREF9231_0305.
- Acetyl-CoA + ACP <-> CoA + Acetyl-ACP in the cytosol. 3-oxoacyl-[acyl-carrier-protein] synthase III, beta-ketoacyl-ACP synthase III / 3-ketoacyl-acyl carrier protein synthase III (KAS III) (EC 2.3.1.179, 2.3.1.180, 2.3.1.38), encoded by gvh:HMPREF9231_0305.
- Butyryl-ACP + Malonyl-acyl-carrierprotein- <-> CO2 + 3-Oxohexanoyl-[acp] + ACP in the cytosol. 3-oxo-hexanoyl-[acyl-carrier protein] synthase (EC 2.3.1.179, 2.3.1.180, 2.3.1.41), encoded by gvh:HMPREF9231_0305.
- D-3-Hydroxyhexanoyl-[acp] + NADP <-> 3-Oxohexanoyl-[acp] + NADPH in the cytosol. 3-Hydroxyhexanoyl-[Acyl-Carrier Protein] Reductase (EC 1.1.1.100, 2.3.1.85, 2.3.1.86), encoded by gvh:HMPREF9231_0565 or gvh:HMPREF9231_0305.
- H+ + Hexanoyl-ACP + Malonyl-acyl-carrierprotein- <-> CO2 + 3-oxooctanoyl-acp + ACP in the cytosol. 3-oxo-octanoyl-[acyl-carrier protein] synthase (EC 2.3.1.179, 2.3.1.180, 2.3.1.41), encoded by gvh:HMPREF9231_0305.
- (R)-3-Hydroxyoctanoyl-[acyl-carrier protein] + NADP <-> 3-oxooctanoyl-acp + NADPH + H+ in the cytosol. (3R)-3-Hydroxyoctanoyl-[acyl-carrier-protein]:NADP+ oxidoreductase (EC 1.1.1.100, 2.3.1.85, 2.3.1.86), encoded by gvh:HMPREF9231_0565 or gvh:HMPREF9231_0305.
- 3-Oxostearoyl-[acp] + NADPH + H+ <-> 3-Hydroxystearoyl-[acp] + NADP in the cytosol. 3-oxoacyl-[acyl-carrier-protein] reductase (EC 1.1.1.100), encoded by gvh:HMPREF9231_0565 or gvh:HMPREF9231_0305.
- 3-Hydroxystearoyl-[acp] <-> (2E)-Octadecenoyl-[acp] + H2O in the cytosol. 3-Hydroxyacyl-Thioester Dehydratase (EC 4.2.1.-), encoded by gvh:HMPREF9231_0305.
- Stearoyl-[acyl-carrier protein] + NAD <-> NADH + H+ + (2E)-Octadecenoyl-[acp] in the cytosol. Trans-Octadec-2-Enoyl-[Acyl-Carrier-Protein] Reductase (EC 1.3.1.-, 1.3.1.9), encoded by gvh:HMPREF9231_0305.
- Palmitate + ATP + CoA -> Palmitoyl-CoA + PPi + AMP + H+ in the cytosol. Acyl-Coenzyme A Ligase (EC 6.2.1.3), encoded by gvh:HMPREF9231_0834 or gvh:HMPREF9231_0766 or gvh:HMPREF9231_0620.
- Dodecanoyl-ACP + NAD <-> (2E)-Dodecenoyl-[acp] + NADH + 2 H+ in the cytosol. Trans Dodec-2-Enoyl-[Acp] Reductase (EC 1.3.1.9, 2.3.1.86), encoded by gvh:HMPREF9231_0305.
- D-3-Hydroxydodecanoyl-[acp] <-> H2O + (2E)-Dodecenoyl-[acp] in the cytosol. Fatty-Acid Synthase (EC 2.3.1.85, 2.3.1.86, 4.2.1.58), encoded by gvh:HMPREF9231_0305.
- Decanoyl-ACP + NAD <-> (2E)-Decenoyl-[acp] + NADH + 2 H+ in the cytosol. 2enoyl-acp reductase (c10:0) (EC 1.3.1.9, 2.3.1.86), encoded by gvh:HMPREF9231_0305.
- (R)-3-Hydroxydecanoyl-[acyl-carrier protein] <-> H2O + H+ + (2E)-Decenoyl-[acp] in the cytosol. Fatty-Acid Synthase (EC 2.3.1.85, 2.3.1.86, 4.2.1.58), encoded by gvh:HMPREF9231_0305.
- (R)-3-Hydroxyoctanoyl-[acyl-carrier protein] <-> (2E)-Octenoyl-[acp] + H2O in the cytosol. Fatty-Acid Synthase (EC 2.3.1.85, 2.3.1.86, 4.2.1.58), encoded by gvh:HMPREF9231_0305.
- Octanoyl-ACP + NAD <-> NADH + H+ + (2E)-Octenoyl-[acp] in the cytosol. Trans Oct-2-Enoyl-[Acp] Reductase (EC 1.3.1.9, 2.3.1.86), encoded by gvh:HMPREF9231_0305.
- HMA <-> (2E)-Tetradecenoyl-[acp] + H2O in the cytosol. Fatty-Acid Synthase (EC 2.3.1.85, 2.3.1.86, 4.2.1.59), encoded by gvh:HMPREF9231_0305.
- NAD + Myristoyl-ACP <-> NADH + 2 H+ + (2E)-Tetradecenoyl-[acp] in the cytosol. C-acyltransferase(decarboxylating, oxoacyl- and enoyl-reducing) (EC 1.3.1.9, 2.3.1.86), encoded by gvh:HMPREF9231_0305.
- NAD + hexadecanoyl-acp <-> (2E)-Hexadecenoyl-[acp] + NADH + H+ in the cytosol. 2enoyl-acp reductase (c16:0) (EC 1.3.1.9, 2.3.1.86), encoded by gvh:HMPREF9231_0305.
- 2 H+ + R-3-hydroxypalmitoyl-acyl-carrierprotein- <-> H2O + (2E)-Hexadecenoyl-[acp] in the cytosol. Fatty-Acid Synthase (EC 2.3.1.85, 2.3.1.86, 4.2.1.61), encoded by gvh:HMPREF9231_0305.
- Hexanoyl-ACP + NAD <-> (2E)-Hexenoyl-[acp] + NADH + H+ in the cytosol. Trans Hex-2-Enoyl-[Acp]-Reductase (EC 1.3.1.9, 2.3.1.86), encoded by gvh:HMPREF9231_0305.
- D-3-Hydroxyhexanoyl-[acp] <-> H2O + (2E)-Hexenoyl-[acp] in the cytosol. Fatty-Acid Synthase (EC 2.3.1.85, 2.3.1.86, 4.2.1.58), encoded by gvh:HMPREF9231_0305.
- Butyryl-ACP + NAD <-> But-2-enoyl-[acyl-carrier protein] + NADH + 2 H+ in the cytosol. 2enoyl-acp reductase (c4:0) (EC 1.3.1.9, 2.3.1.86), encoded by gvh:HMPREF9231_0305.
- (R)-3-Hydroxybutanoyl-[acyl-carrier protein] <-> H2O + But-2-enoyl-[acyl-carrier protein] in the cytosol. Crotonoyl-[Acyl-Carrier-Protein] Hydratase (EC 4.2.1.58), encoded by gvh:HMPREF9231_0305.

Genes: gvh:HMPREF9231_0303, gvh:HMPREF9231_0565, gvh:HMPREF9231_0305, gvh:HMPREF9231_0834, gvh:HMPREF9231_0766, gvh:HMPREF9231_0620